One subsystem of Bacillus subtilis subsp. subtilis str. 168 SEED model (ModelSEED/ProjectNotebooks), a genome-scale metabolic model of Bacillus subtilis subsp. subtilis str. 168: 4 reactions and 4 genes.

1. Acetyl-CoA:orthophosphate acetyltransferase, EC 2.3.1.8
   Phosphate + Acetyl-CoA + H+ <=> CoA + Acetylphosphate  (cytosol)
   Genes: peg.3772

2. ATP:(d)GMP phosphotransferase, EC 2.7.4.8
   ATP + dGMP <=> ADP + dGDP  (cytosol)
   Genes: peg.1570

3. ATP:(d)GMP phosphotransferase, EC 2.7.4.8
   ATP + GMP <=> ADP + GDP  (cytosol)
   Genes: peg.1570

4. D-Glyceraldehyde-3-phosphate ketol-isomerase, EC 5.3.1.1
   Glyceraldehyde3-phosphate <=> Glycerone-phosphate  (cytosol)
   Genes: (peg.3398) or (peg.3974)

Subsystem: MLST